Secondary Metabolites: Isoprenoid Biosynthesis (Nonmevalonate Pathway) (SMP0446321)

Organism: Bacteroides eggerthii DSM 20697
Category: Metabolite Pathway / Metabolic
Propagated by homology from SMP0000991

Summary:
The biosynthesis of isoprenoids starts with a D-glyceraldehyde 3-phosphate interacting with a hydrogen ion through a 1-deoxyxylulose-5-phosphate synthase resulting in a carbon dioxide and 1-Deoxy-D-xylulose. The latter compound then interacts with a hydrogen ion through a NADPH driven 1-deoxy-D-xylulose 5-phosphate reductoisomerase resulting in a NADP and a 2-C-methyl-D-erythritol 4-phosphate. The latter compound then interacts with a cytidine triphosphate and a hydrogen ion through a 4-diphosphocytidyl-2C-methyl-D-erythritol synthase resulting in a pyrophosphate and a 4-(cytidine 5'-diphospho)-2-C-methyl-D-erythritol. The latter compound is then phosphorylated through an ATP driven 4-diphosphocytidyl-2-C-methylerythritol kinase resulting in a release of an ADP, a hydrogen ion and a 2-phospho-4-(cytidine 5'-diphospho)-2-C-methyl-D-erythritol. The latter compound then interacts with a 2C-methyl-D-erythritol 2,4-cyclodiphosphate synthase resulting in the release of a 2-C-methyl-D-erythritol-2,4-cyclodiphosphate resulting in the release of a cytidine monophosphate and 2-C-methyl-D-erythritol-2,4-cyclodiphosphate. The latter compound then interacts with a reduced flavodoxin through a 1-hydroxy-2-methyl-2-(E)-butenyl 4-diphosphate synthase resulting in the release of a water molecule, a hydrogen ion, an oxidized flavodoxin and a 1-hydroxy-2-methyl-2-(E)-butenyl 4-diphosphate. The compound 1-hydroxy-2-methyl-2-(E)-butenyl 4-diphosphate can interact with an NADPH,a hydrogen ion through a 1-hydroxy-2-methyl-2-(E)-butenyl 4-diphosphate reductase resulting in a NADP, a water molecule and either a Dimethylallylpyrophosphate or a Isopentenyl pyrophosphate. These two last compounds can be are isomers that can be produced through a isopentenyl diphosphate isomerase. Dimethylallylpyrophosphate interacts with the isopentenyl pyrophosphate through a geranyl diphosphate synthase / farnesyl diphosphate synthase resulting in a pyrophosphate and a geranyl--PP. The latter compound interacts with a Isopentenyl pyrophosphate through a geranyl diphosphate synthase / farnesyl diphosphate synthase resulting in the release of a pyrophosphate and a farnesyl pyrophosphate. The latter compound interacts with isopentenyl pyrophosphate either through a undecaprenyl diphosphate synthase resulting in a release of a pyrophosphate and a di-trans,octa-cis-undecaprenyl diphosphate or through a octaprenyl diphosphate synthase resulting in a pyrophosphate and an octaprenyl diphosphate